propanoate fermentation to 2-methylbutanoate in Enterococcus faecalis
Subsystem of KB1 (AGStecher/OMM12-Resource), a genome-scale metabolic model of Enterococcus faecalis. It holds 19 reactions and 1 gene.

1. Succinyl-CoA:acetyl-CoA C-acyltransferase, EC 2.3.1.9, 2.3.1.16
   CoA + 3-Oxoadipyl-CoA -> Acetyl-CoA + Succinyl-CoA  (cytosol)
   Genes: QQR12065_1

2. acetyl-CoA:propanoyl-CoA 2-C-acetyltransferase, EC 2.3.1.9, 2.3.1.16
   Acetyl-CoA + Propionyl-CoA <-> CoA + 2-Methylacetoacetyl-CoA  (cytosol)
   Genes: QQR12065_1

3. butanoyl-CoA:acetyl-CoA C-butanoyltransferase, EC 2.3.1.9, 2.3.1.16
   Acetyl-CoA + Butyryl-CoA <-> CoA + 3-Oxohexanoyl-CoA  (cytosol)
   Genes: QQR12065_1

4. Octanoyl-CoA:acetyl-CoA C-acyltransferase, EC 2.3.1.9, 2.3.1.16
   Acetyl-CoA + Octanoyl-CoA <-> CoA + 3-Oxodecanoyl-CoA  (cytosol)
   Genes: QQR12065_1

5. myristoyl-CoA:acetylCoA C-myristoyltransferase, EC 2.3.1.9, 2.3.1.16
   Acetyl-CoA + Myristoyl-CoA <-> CoA + 3-Oxopalmitoyl-CoA  (cytosol)
   Genes: QQR12065_1

6. Decanoyl-CoA:acetyl-CoA C-acyltransferase, EC 2.3.1.9, 2.3.1.16
   Acetyl-CoA + Decanoyl-CoA <-> CoA + 3-Oxododecanoyl-CoA  (cytosol)
   Genes: QQR12065_1

7. Hexanoyl-CoA:acetyl-CoA C-acyltransferase, EC 2.3.1.9, 2.3.1.16
   Acetyl-CoA + Hexanoyl-CoA <-> CoA + 3-Oxooctanoyl-CoA  (cytosol)
   Genes: QQR12065_1

8. rxn03796, EC 2.3.1.9, 2.3.1.16
   CoA + Benzoyl acetyl-CoA <-> H+ + Acetyl-CoA + Benzoyl-CoA  (cytosol)
   Genes: QQR12065_1

9. Acyl-CoA:acetyl-CoA C-acyltransferase, EC 2.3.1.9, 2.3.1.16
   Acetyl-CoA + Acyl-CoA <-> CoA + 3-Oxoacyl-CoA  (cytosol)
   Genes: QQR12065_1

10. Lauroyl-CoA:acetyl-CoA C-acyltransferase, EC 2.3.1.9, 2.3.1.16
   Acetyl-CoA + Lauroyl-CoA <-> CoA + 3-Oxotetradecanoyl-CoA  (cytosol)
   Genes: QQR12065_1

11. rxn07681, EC 2.3.1.9, 2.3.1.16
   Acetyl-CoA + OPC6-CoA <-> CoA + 3-Oxo-OPC8-CoA  (cytosol)
   Genes: QQR12065_1

12. rxn07685, EC 2.3.1.9, 2.3.1.16
   Acetyl-CoA + OPC4-CoA <-> CoA + 3-Oxo-OPC6-CoA  (cytosol)
   Genes: QQR12065_1

13. rxn07689, EC 2.3.1.9, 2.3.1.16
   Acetyl-CoA + (+)-7-Isojasmonic acid CoA <-> CoA + 3-Oxo-OPC4-CoA  (cytosol)
   Genes: QQR12065_1

14. rxn07727, EC 2.3.1.9, 2.3.1.16
   Acetyl-CoA + (4Z,7Z,10Z,13Z,16Z,19Z)-Docosahexaenoyl-CoA <-> CoA + (6Z,9Z,12Z,15Z,18Z,21Z)-3-Oxotetracosahexa-6,9,12,15,18,21-enoyl-CoA  (cytosol)
   Genes: QQR12065_1

15. rxn07743, EC 2.3.1.9, 2.3.1.16
   Acetyl-CoA + (4Z,7Z,10Z,13Z,16Z)-Docosapentaenoyl-CoA <-> CoA + (6Z,9Z,12Z,15Z,18Z)-3-Oxotetracosapenta-6,9,12,15,18-enoyl-CoA  (cytosol)
   Genes: QQR12065_1

16. 7-methyl-3-oxo-6-octenoyl-CoA:acetyl-CoA C-acyltransferase, EC 2.3.1.9, 2.3.1.16
   CoA + 7-Methyl-3-oxo-6-octenoyl-CoA <-> Acetyl-CoA + 5-Methylhex-4-enoyl-CoA  (cytosol)
   Genes: QQR12065_1

17. 3-methylcrotonyl-CoA:acetyl-CoA C-acyltransferase, EC 2.3.1.9, 2.3.1.16
   CoA + 5-Methyl-3-oxo-4-hexenoyl-CoA <-> H+ + Acetyl-CoA + Dimethylacryloyl-CoA  (cytosol)
   Genes: QQR12065_1

18. acetyl-CoA C-acyltransferase, putative / 3-ketoacyl-CoA thiolase, putative, EC 2.3.1.9, 2.3.1.16
   CoA + 3alpha,7alpha-Dihydroxy-5beta-24-oxocholestanoyl-CoA -> Propionyl-CoA + Chenodeoxyglycocholoyl-CoA  (cytosol)
   Genes: QQR12065_1

19. 3-ketoacyl-CoA thiolase, EC 2.3.1.9, 2.3.1.16
   CoA + 3-Oxostearoyl-CoA -> H+ + Acetyl-CoA + Palmitoyl-CoA  (cytosol)
   Genes: QQR12065_1